Organism: Saccharomyces cerevisiae
Category: Metabolite Pathway / Metabolic

Summary
The biosynthesis of cardiolipin (CL) begins in the endoplasmic reticulum. Glycerone phosphate interacts with an NADPH resulting in the release of NADP and glycerol 3-phosphate. Glycerol 3-phosphate reacts with glycerol-3-phosphate O-acyltransferase resulting in the release of 1-acyl-sn-glycerol 3-phosphate (lysophosphatidic acid or LysoPA). The resulting compound reacts with an acyl-CoA via lysophosphatidate acyltransferase, resulting in the release of a phosphatidic acid (PA or 1,2-diacyl-sn-glycerol 3-phosphate). Phosphatidic acid is transported to the mitochondrial outer membrane. Once in, it gets transported into the mitochondrial inner membrane. The phosphatidic acid reacts with cytidine triphosphate through a phosphatidate cytidyltransferase resulting in the release of a CDP-diacylglycerol (CDP-DG). The resulting compound reacts with a glycerol 3-phosphate through a CDP-diacylglycerol-glycerol-3-phosphate 3-phosphatidyltransferase resulting in the release of cytidine monophosphate and phosphatidylglycerophosphate (PGP). PGP reacts with phosphatidylglycerophosphatase GEP4 resulting in the release of phosphatidylglycerol (PG). PG reacts with a CDP-DG through a cardiolipin synthase resulting in the release of CL and cytidine monophosphate. Cardiolipin remodelling begins with the removal of an acyl chain to form 1-monolysocardiolipin (1-MLCL) via the lipase Cld1p. This is followed by the enzyme Taz1p transferring an acyl chain from a phospholipid (e.g. phosphatidylcholine) to reform cardiolipin.

Proteins
Glycerol-3-phosphate O-acyltransferase 2 (GPT2, P36148); Glycerol-3-phosphate O-acyltransferase 1 (SCT1, P32784); acyl-CoA:lyso-phospholipid acyltransferase (ALE1, Q08548); Probable 1-acyl-sn-glycerol-3-phosphate acyltransferase (SLC1, P33333); Lipase 4 (TGL4, P36165); Lysophosphatidic acid:oleoyl-CoA acyltransferase 1 (LOA1, Q06508); Lipase 5 (TGL5, Q12043); CDP-diacylglycerol--glycerol-3-phosphate 3-phosphatidyltransferase (PGS1, P25578); Phosphatidate cytidylyltransferase, mitochondrial (TAM41, P53230); Phosphatidylglycerophosphatase GEP4, mitochondrial (GEP4, P38812); Protein UPS1, mitochondrial (UPS1, Q05776); Mitochondrial distribution and morphology protein 34 (MDM34, P53083); Phosphatidate cytidylyltransferase (CDS1, P38221); Mitochondrial distribution and morphology protein 35 (MDM35, O60200); Maintenance of mitochondrial morphology protein 1 (MMM1, P41800); Mitochondrial distribution and morphology protein 10 (MDM10, P18409); Mitochondrial distribution and morphology protein 12 (MDM12, Q92328); Cardiolipin synthase (CMP-forming) (CRD1, Q07560); lipase Cldp1 (CENPK1137D_3078, N1P9W4); transacylase Taz1p (CENPK1137D_1833, N1NWI7)

Metabolites
(2E)-Hexadecenoyl-CoA; 1-MLCL(0:0/10:0/16:0/16:1(9Z)); 1-palmitoylglycerol 3-phosphate; 2-MLCL(10:0/16:0/16:1(9Z)/0:0); CDP-DG(10:0/16:0); CDP-DG(16:1(9Z)/20:1(11Z)); CL(10:0/16:0/16:1(9Z)/20:1(11Z)); Coenzyme A; Cytidine monophosphate; Cytidine triphosphate; Glycerol 3-phosphate; Glycerone phosphate; Hydrogen Ion; NADP; NADPH; PA(10:0/16:0); PG(16:0/16:0); PGP(16:0/16:0); Palmityl-CoA; Phosphate; Pyrophosphate; Water

Reactions and transport
1. Hydrogen Ion + Glycerone phosphate + NADPH => NADP + Glycerol 3-phosphate
2. (2E)-Hexadecenoyl-CoA + Glycerol 3-phosphate => Coenzyme A + 1-palmitoylglycerol 3-phosphate; catalysed by Glycerol-3-phosphate O-acyltransferase (GPT2, SCT1)
3. Palmityl-CoA + 1-palmitoylglycerol 3-phosphate => Coenzyme A + PA(10:0/16:0); catalysed by oleoyl-CoA: lysophosphatidate acyltransferase (LOA1, ALE1, TGL4, SLC1, TGL5)
4. Transport: PA(10:0/16:0) [Mitochondrial Outer Membrane] => PA(10:0/16:0) [Inner Membrane]; transporter: Ups1/Mdm35p heterodimer (UPS1, MDM35)
5. Transport: PA(10:0/16:0) [Endoplasmic Reticulum] => PA(10:0/16:0) [Mitochondrial Outer Membrane]; transporter: ERMES COMPLEX (MMM1, MDM12, MDM10, MDM34)
6. PA(10:0/16:0) + Cytidine triphosphate + Hydrogen Ion => CDP-DG(10:0/16:0) + Pyrophosphate; catalysed by Phosphatidate cytidylyltransferase (CDS1, TAM41); EC 2.7.7.41
7. CDP-DG(10:0/16:0) + Glycerol 3-phosphate => Cytidine monophosphate + PGP(16:0/16:0) + Hydrogen Ion; catalysed by CDP-diacylglycerol--glycerol-3-phosphate 3-phosphatidyltransferase (PGS1); EC 2.7.8.5
8. Water + PGP(16:0/16:0) => PG(16:0/16:0) + Phosphate; catalysed by Phosphatidylglycerophosphatase GEP4, mitochondrial (GEP4); EC 3.1.3.27
9. PG(16:0/16:0) + CDP-DG(16:1(9Z)/20:1(11Z)) => Cytidine monophosphate + Hydrogen Ion + CL(10:0/16:0/16:1(9Z)/20:1(11Z)); catalysed by Cardiolipin synthase (CMP-forming) (CRD1); EC 2.7.8.41
10. CL(10:0/16:0/16:1(9Z)/20:1(11Z)) => CL(10:0/16:0/16:1(9Z)/20:1(11Z)) (the change is not specified)
11. CL(10:0/16:0/16:1(9Z)/20:1(11Z)) => 1-MLCL(0:0/10:0/16:0/16:1(9Z)); catalysed by lipase Cldp1 (CENPK1137D_3078)
12. 1-MLCL(0:0/10:0/16:0/16:1(9Z)) => 2-MLCL(10:0/16:0/16:1(9Z)/0:0)
13. 2-MLCL(10:0/16:0/16:1(9Z)/0:0) => 2-MLCL(10:0/16:0/16:1(9Z)/0:0) (the change is not specified)
14. 2-MLCL(10:0/16:0/16:1(9Z)/0:0) => CL(10:0/16:0/16:1(9Z)/20:1(11Z)); catalysed by transacylase Taz1p (CENPK1137D_1833)

References
PMID 8196651, PMID 7961476, PMID 15210723, PMID 7476212, PMID 8789261, PMID 9169874, PMID 11544256, PMID 8196765, PMID 24374639, PMID 7608137, PMID 1332308, PMID 8972579, PMID 8203164

Pathway: Cardiolipin Biosynthesis CL(10:0/16:0/16:1(9Z)/20:1(11Z)) (SMP0004408, PW005206)